One subsystem of Faecalibacterium prausnitzii M21/2 (Venkateshwaran-32/microbiome_butyrate_production_research-), a genome-scale metabolic model of Faecalibacterium prausnitzii M21/2: 21 reactions and 13 genes.

- 7,8-dihydroneopterin 3-triphosphate(4-) + 3 H2O => Dihydroneopterin + 2 H+ + 3 phosphate in the cytoplasm. alkaline phosphatase (Dihydroneopterin) (EC 3.1.3.1), encoded by g.1374.peg.382.
- meso-2,6-Diaminoheptanedioate + H2O + NADP+ <=> H+ + L-2-Amino-6-oxopimelate + NADPH + Ammonium in the cytoplasm. Meso-diaminopimelate D-dehydrogenase (EC 1.4.1.16), no gene assigned.
- ATP + Dihydropteroate + L-glutamate(1-) => ADP + 7,8-Dihydrofolate + H+ + phosphate in the cytoplasm. dihydrofolate synthase (EC 6.3.2.12), encoded by 411485.10.peg.1315 or 411485.10.peg.1870.
- 5-formyltetrahydrofolate(2-) + H+ <=> H2O + 5,10-Methenyltetrahydrofolate in the cytoplasm. aminomethyltransferase, encoded by g.1374.peg.2633.
- 5-Formiminotetrahydrofolate + 2 H+ <=> 5,10-Methenyltetrahydrofolate + Ammonium in the cytoplasm. Formiminotetrahydrofolate Cyclodeaminase (Ec 4.3.1.4) (EC 3.2.1.18), encoded by g.1374.peg.1712.
- H2O + 5,10-Methenyltetrahydrofolate <=> 10-Formyltetrahydrofolate + H+ in the cytoplasm. Methenyltetrahydrofolate Cyclohydrolase (EC 3.5.4.9), encoded by g.1374.peg.1248 or (g.1374.peg.1599 and g.1374.peg.1599). KEGG R01655.
- 10-Formyltetrahydrofolate + ATP + 4 L-glutamate(1-) => 10-formyltetrahydrofolate-[Glu](5) + ADP + 3 H2O + H+ + phosphate in the cytoplasm. Folylpolyglutamate Synthetase (10Fthf) (EC 6.3.2.17), encoded by (g.1374.peg.582 or g.1374.peg.187) and (g.1374.peg.187 or g.1374.peg.582).
- 5,10-Methylenetetrahydrofolate + NADP+ <=> 5,10-Methenyltetrahydrofolate + NADPH in the cytoplasm. Methylenetetrahydrofolate Dehydrogenase (NADP) (EC 1.5.1.5), encoded by g.1374.peg.1599 and g.1374.peg.1599. KEGG R01220.
- 5-formyltetrahydrofolate(2-) + ATP => ADP + 5,10-Methenyltetrahydrofolate + phosphate in the cytoplasm. 5-Formethyltetrahydrofolate Cyclo-Ligase (EC 6.3.3.2), encoded by g.1374.peg.1275. KEGG R02301.
- 5-Formiminotetrahydrofolate + L-glutamate(1-) <=> N-Formimidoyl-L-glutamate + H+ + 5,6,7,8-Tetrahydrofolate in the cytoplasm. Glutamate formiminotransferase (EC 2.1.2.5) @ Glutamate formyltransferase, encoded by g.1374.peg.1278.
- 2 NAD+ + 5,6,7,8-Tetrahydrofolate <=> Folate + H+ + 2 NADH in the cytoplasm. tetrahydrofolate NAD oxidoreductase (EC 1.5.1.3), encoded by unknown gene.
- ATP + 4 L-glutamate(1-) + 5,6,7,8-Tetrahydrofolate => pentaglutamyl folate (THF) + ADP + 3 H2O + H+ + phosphate in the cytoplasm. Folylpolyglutamate Synthetase (EC 6.3.2.17), encoded by 411485.10.peg.1315 or 411485.10.peg.1870.
- ATP + L-glutamate(1-) + 5,6,7,8-Tetrahydrofolate => ADP + H+ + phosphate + Tetrahydrofolyl-[Glu](2) in the cytoplasm. TetrahydrofolateL-glutamate gamma-ligase (ADP-forming) (EC 6.3.2.17), encoded by (g.1374.peg.582 or g.1374.peg.187) and (g.1374.peg.187 or g.1374.peg.582).
- ATP + Formate + 5,6,7,8-Tetrahydrofolate => 10-Formyltetrahydrofolate + ADP + phosphate in the cytoplasm. Formate-Tetrahydrofolate Ligase (EC 6.3.2.17), encoded by g.1374.peg.1248.
- Glycine + NAD+ + 5,6,7,8-Tetrahydrofolate => CO2 + 5,10-Methylenetetrahydrofolate + NADH + Ammonium in the cytoplasm. Glycine Cleavage System (EC 2.1.2.10), encoded by g.1374.peg.2633.
- 5-Methyltetrahydrofolate + NADP+ <=> 2 H+ + 5,10-Methylenetetrahydrofolate + NADPH in the cytoplasm. methylenetetrahydrofolate reductase NADPH2 (EC 1.5.1.20), encoded by g.1374.peg.248.
- 5-Methyltetrahydrofolate + NAD+ <=> 2 H+ + 5,10-Methylenetetrahydrofolate + NADH in the cytoplasm. 5-Methyltetrahydrofolate:NAD+ Oxidoreductase / Ec:1.5.1.20, encoded by g.1374.peg.248.
- GTP + H2O => Formamidopyrimidine nucleoside triphosphate in the cytoplasm. GTP 7, 8-8, 9-Dihydrolase (EC 3.5.4.16), encoded by g.1374.peg.564.
- Formamidopyrimidine nucleoside triphosphate + H2O => 2,5-Diaminopyrimidine nucleoside triphosphate + Formate + H+ in the cytoplasm. Formamidopyrimidine Nucleoside Triphosphate 7, 8-8, 9-Dihydrolase (EC 3.5.4.16), encoded by g.1374.peg.564.
- 2,5-Diaminopyrimidine nucleoside triphosphate => 2,5-Diamino-6-(5-triphosphoryl-3,4-trihydroxy-2-oxopentyl)- amino-4-oxopyrimidine in the cytoplasm. GTP 7, 8-8, 9-Dihydrolase (EC 3.5.4.16), encoded by g.1374.peg.564.
- 7,8-dihydroneopterin 3-triphosphate(4-) + H2O => 2,5-Diamino-6-(5-triphosphoryl-3,4-trihydroxy-2-oxopentyl)- amino-4-oxopyrimidine in the cytoplasm. 2-Amino-4-Hydroxy-6- (Erythro-1, 2, 3-Trihydroxypropyl) Dihydropteridine Triphosphate 7, 8-8, 9-Dihydrolase (EC 3.5.4.16), encoded by g.1374.peg.564.

Subsystem: Folate metabolism